ModelinRefCondition_4ppcys (SystemsBioinformatics/cbmpy): Cysteine Metabolism
Organism: an organism or community that the file does not name
6 reactions.
The model file names no subsystems; reactions are grouped by the subsystem or pathway that their identifiers have in BiGG, VMH, KEGG or MetaCyc, so a group may be only a fragment of its pathway.

reaction | equation | compartment | EC | gene rule | PMID
adenylyl-sulfate kinase | ATP + Adenosine 5'-phosphosulfate → ADP + H+ + 3'-Phosphoadenylyl sulfate | cytosol | 2.7.1.25 | - | -
phosphoadenylyl-sulfate reductase (thioredoxin) | 3'-Phosphoadenylyl sulfate + Reduced thioredoxin → 2 H+ + Adenosine 3',5'-bisphosphate + Sulfite + Oxidized thioredoxin | cytosol | 1.8.4.8 | - | -
3',5'-bisphosphate nucleotidase | H2O + Adenosine 3',5'-bisphosphate → Phosphate + AMP | cytosol | 3.1.3.7, 3.1.3.97 | - | -
Alanyl aminopeptidase (cys-gly) | Cys-Gly + H2O → Glycine + L-Cysteine | cytosol | 3.4.11.1, 3.4.11.2, 3.4.11.23 | - | -
cysteine transaminase | 2-Oxoglutarate + L-Cysteine ⇌ L-Glutamate + Mercaptopyruvate | cytosol | 2.6.1.1, 2.6.1.3 | - | -
cysteine synthase | O-Acetyl-L-serine + Hydrogen sulfide → H+ + Acetate + L-Cysteine | cytosol | 2.5.1.47, 2.5.1.65 | - | -